# Valine, leucine and isoleucine biosynthesis - Dehalococcoides mccartyi CG1
KEGG pathway dmx00290
Organism: Dehalococcoides mccartyi CG1 (Prokaryotes > Bacteria > Chloroflexota > Dehalococcoides)
Genes are placed on KEGG's reference pathway by orthology. The organism may not use every step.
Class: Metabolism > Amino acid metabolism

Valine/isoleucine biosynthesis, pyruvate => valine / 2-oxobutanoate => isoleucine (module M00019, complete in this genome)
(1) Pyruvate => (S)-2-Acetolactate. (S)-2-Acetolactate + CO2 <=> 2 Pyruvate (R00226, EC 2.2.1.6). Catalysed by acetolactate synthase I/II/III large subunit: X792_03880; acetolactate synthase I/III small subunit: X792_03875.
(2) (S)-2-Acetolactate <=> 3-Hydroxy-3-methyl-2-oxobutanoic acid (R05071, EC 1.1.1.86). Catalysed by ketol-acid reductoisomerase: X792_03870.
(3) 3-Hydroxy-3-methyl-2-oxobutanoic acid <=> (R)-2,3-Dihydroxy-3-methylbutanoate. (R)-2,3-Dihydroxy-3-methylbutanoate + NADP+ <=> 3-Hydroxy-3-methyl-2-oxobutanoic acid + NADPH + H+ (R04440, EC 1.1.1.86). Catalysed by ketol-acid reductoisomerase: X792_03870.
* Alternative to steps 2-3: (S)-2-Acetolactate => (R)-2,3-Dihydroxy-3-methylbutanoate. (R)-2,3-Dihydroxy-3-methylbutanoate + NADP+ <=> (S)-2-Acetolactate + NADPH + H+ (R04439, EC 1.1.1.86). Catalysed by ketol-acid reductoisomerase: X792_03870.
(4) (R)-2,3-Dihydroxy-3-methylbutanoate => 3-Methyl-2-oxobutanoic acid. (R)-2,3-Dihydroxy-3-methylbutanoate <=> 3-Methyl-2-oxobutanoic acid + H2O (R04441, EC 4.2.1.9). Catalysed by dihydroxy-acid dehydratase: X792_03885.
(5) 3-Methyl-2-oxobutanoic acid => L-Valine. L-Valine + 2-Oxoglutarate <=> 3-Methyl-2-oxobutanoic acid + L-Glutamate (R01214, EC 2.6.1.42). Catalysed by branched-chain amino acid aminotransferase: X792_00045.
(6) New starting compound: 2-Oxobutanoate => (S)-2-Aceto-2-hydroxybutanoate. Pyruvate + 2-Oxobutanoate <=> (S)-2-Aceto-2-hydroxybutanoate + CO2 (R08648, EC 2.2.1.6). Catalysed by acetolactate synthase I/II/III large subunit: X792_03880; acetolactate synthase I/III small subunit: X792_03875.
(7) (S)-2-Aceto-2-hydroxybutanoate <=> (R)-3-Hydroxy-3-methyl-2-oxopentanoate (R05069, EC 1.1.1.86). Catalysed by ketol-acid reductoisomerase: X792_03870.
(8) (R)-3-Hydroxy-3-methyl-2-oxopentanoate <=> (R)-2,3-Dihydroxy-3-methylpentanoate. (R)-2,3-Dihydroxy-3-methylpentanoate + NADP+ <=> (R)-3-Hydroxy-3-methyl-2-oxopentanoate + NADPH + H+ (R05068, EC 1.1.1.86). Catalysed by ketol-acid reductoisomerase: X792_03870.
(9) (R)-2,3-Dihydroxy-3-methylpentanoate => (S)-3-Methyl-2-oxopentanoic acid. (R)-2,3-Dihydroxy-3-methylpentanoate <=> (S)-3-Methyl-2-oxopentanoic acid + H2O (R05070, EC 4.2.1.9). Catalysed by dihydroxy-acid dehydratase: X792_03885.
(10) (S)-3-Methyl-2-oxopentanoic acid => L-Isoleucine. L-Isoleucine + 2-Oxoglutarate <=> (S)-3-Methyl-2-oxopentanoic acid + L-Glutamate (R02199, EC 2.6.1.42). Catalysed by branched-chain amino acid aminotransferase: X792_00045.

Leucine biosynthesis, 2-oxoisovalerate => 2-oxoisocaproate (module M00432, complete in this genome)
(1) 3-Methyl-2-oxobutanoic acid + Acetyl-CoA => alpha-Isopropylmalate. alpha-Isopropylmalate + CoA <=> Acetyl-CoA + 3-Methyl-2-oxobutanoic acid + H2O (R01213, EC 2.3.3.13). Catalysed by 2-isopropylmalate synthase: X792_03840, X792_03865.
(2) alpha-Isopropylmalate <=> (2R,3S)-3-Isopropylmalate. alpha-Isopropylmalate <=> 2-Isopropylmaleate + H2O (R03968, EC 4.2.1.33). Catalysed by 3-isopropylmalate/(R)-2-methylmalate dehydratase large subunit: X792_02160, X792_03855; 3-isopropylmalate/(R)-2-methylmalate dehydratase small subunit: X792_02165, leuD (X792_03850). Then: (2R,3S)-3-Isopropylmalate <=> 2-Isopropylmaleate + H2O (R04001, EC 4.2.1.33). Catalysed by 3-isopropylmalate/(R)-2-methylmalate dehydratase large subunit: X792_02160, X792_03855; 3-isopropylmalate/(R)-2-methylmalate dehydratase small subunit: X792_02165, leuD.
(3) (2R,3S)-3-Isopropylmalate => 4-Methyl-2-oxopentanoate. (2R,3S)-3-Isopropylmalate + NAD+ <=> (2S)-2-Isopropyl-3-oxosuccinate + NADH + H+ (R04426, EC 1.1.1.85). Catalysed by 3-isopropylmalate dehydrogenase: X792_03845. Then: 4-Methyl-2-oxopentanoate + CO2 <=> (2S)-2-Isopropyl-3-oxosuccinate (R01652). Non-enzymatic.

Isoleucine biosynthesis, pyruvate => 2-oxobutanoate (module M00535, partly present)
(1) Pyruvate => (R)-2-Methylmalate. Reaction R07399. No gene is listed for this step.
(2) (R)-2-Methylmalate => 2-Methylmaleate. (R)-2-Methylmalate <=> 2-Methylmaleate + H2O (R03896, EC 4.2.1.35). Catalysed by 3-isopropylmalate/(R)-2-methylmalate dehydratase large subunit: X792_02160, X792_03855; 3-isopropylmalate/(R)-2-methylmalate dehydratase small subunit: X792_02165, leuD.
(3) 2-Methylmaleate => D-erythro-3-Methylmalate. 2-Methylmaleate + H2O <=> D-erythro-3-Methylmalate (R03898, EC 4.2.1.35). Catalysed by 3-isopropylmalate/(R)-2-methylmalate dehydratase large subunit: X792_02160, X792_03855; 3-isopropylmalate/(R)-2-methylmalate dehydratase small subunit: X792_02165, leuD.
(4) D-erythro-3-Methylmalate => 2-Oxobutanoate. 2-Oxobutanoate + CO2 + NADH + H+ <=> D-erythro-3-Methylmalate + NAD+ (R00994, EC 1.1.1.85). Catalysed by 3-isopropylmalate dehydrogenase: X792_03845.

Further reactions
* L-Leucine <=> 4-Methyl-2-oxopentanoate. L-Leucine + 2-Oxoglutarate <=> 4-Methyl-2-oxopentanoate + L-Glutamate (R01090, EC 2.6.1.42). Catalysed by branched-chain amino acid aminotransferase: X792_00045.

Modules complete in this genome
* Valine/isoleucine biosynthesis, pyruvate => valine / 2-oxobutanoate => isoleucine (M00019)
* Leucine biosynthesis, 2-oxoisovalerate => 2-oxoisocaproate (M00432)
